One subsystem of KBase model GCF_000020545.1, a genome-scale metabolic model of Chlorobium phaeobacteroides BS1: 9 reactions and 14 genes.
The model file names no subsystems; reactions are grouped by the subsystem or pathway that their identifiers have in BiGG, VMH, KEGG or MetaCyc, so a group may be only a fragment of its pathway.

1. UDP-N-acetylmuramate:NADP+ oxidoreductase, EC 1.1.1.158, 1.3.1.98
   NADP + UDP-MurNAc <-> NADPH + H+ + UDP-N-acetylglucosamine enolpyruvate  (cytosol)
   Genes: CPHAMN1_RS12470 and CPHAMN1_RS11980
   KEGG R03192

2. Phosphoenolpyruvate:UDP-N-acetyl-D-glucosamine 1-carboxyvinyl-transferase, EC 2.5.1.7
   UDP-N-acetylglucosamine + Phosphoenolpyruvate <-> Phosphate + UDP-N-acetylglucosamine enolpyruvate  (cytosol)
   Genes: CPHAMN1_RS09040
   KEGG R00660

3. chitobiose N-acetylglucosaminohydrolase, EC 3.2.1.52
   H2O + Chitobiose -> 2 N-Acetyl-D-glucosamine  (cytosol)
   Genes: CPHAMN1_RS12060 and CPHAMN1_RS00900
   KEGG R00022

4. Acetyl-CoA:D-glucosamine-1-phosphate N-acetyltransferase, EC 2.3.1.157
   Acetyl-CoA + D-Glucosamine1-phosphate -> CoA + H+ + N-Acetyl-D-glucosamine1-phosphate  (cytosol)
   Genes: CPHAMN1_RS02100
   KEGG R05332

5. UTP:N-acetyl-alpha-D-glucosamine-1-phosphate uridylyltransferase, EC 2.7.7.23
   UTP + N-Acetyl-D-glucosamine1-phosphate <-> PPi + UDP-N-acetylglucosamine  (cytosol)
   Genes: CPHAMN1_RS02100
   KEGG R00416

6. UDP-N-acetyl-D-glucosamine 2-epimerase, EC 3.2.1.183, 5.1.3.14
   H2O + UDP-N-acetylglucosamine -> UDP + N-Acetyl-D-mannosamine  (cytosol)
   Genes: CPHAMN1_RS01060
   KEGG R00414

7. UDP-N-acetyl-D-glucosamine 4-epimerase, EC 5.1.3.2, 5.1.3.7
   UDP-N-acetylglucosamine <-> UDP-N-acetyl-D-galactosamine  (cytosol)
   Genes: CPHAMN1_RS10670 and CPHAMN1_RS10935 and CPHAMN1_RS01975 and CPHAMN1_RS09555 and CPHAMN1_RS12415
   KEGG R00418

8. UDP-N-acetyl-D-glucosamine 2-epimerase, EC 5.1.3.14
   UDP-N-acetylglucosamine <-> UDP-N-acetyl-D-mannosamine  (cytosol)
   Genes: CPHAMN1_RS01060
   KEGG R00420

9. D-Glucosamine 1-phosphate 1,6-phosphomutase, EC 5.4.2.10
   D-Glucosamine1-phosphate <-> D-Glucosamine phosphate  (cytosol)
   Genes: CPHAMN1_RS02145 and CPHAMN1_RS02285
   KEGG R02060

Subsystem: Amino sugar and nucleotide sugar metabolism